L-tyrosine biosynthesis I in an organism or community that the file does not name
Subsystem of bin1 (pavan-kumar-s/community_modelling), a genome-scale metabolic model of an organism or community that the file does not name. It holds 4 reactions and 4 genes.

1. L-Tryptophan:2-oxoglutarate aminotransferase, EC 2.6.1.27
   2-Oxoglutarate + L-Tryptophan <=> L-Glutamate + Indolepyruvate  (cytosol)
   Genes: NODE_12_219050_217863 or NODE_7_51572_52762
   KEGG R00684; MetaNetX MNXR104947

2. 5-Hydroxy-L-tryptophan:2-oxoglutarate aminotransferase, EC 2.6.1.27
   2-Oxoglutarate + 5-Hydroxy-L-tryptophan <=> L-Glutamate + 5-Hydroxyindolepyruvate  (cytosol)
   Genes: NODE_12_219050_217863 or NODE_7_51572_52762
   MetaNetX MNXR107675

3. Chorismate pyruvatemutase, EC 5.4.99.5
   Chorismate => Prephenate  (cytosol)
   Genes: NODE_2_11398_10280 or NODE_2_8179_9333
   KEGG R01715; MetaNetX MNXR96708

4. Prephenate:NAD+ oxidoreductase(decarboxylating), EC 1.3.1.12
   NAD + Prephenate => CO2 + NADH + p-hydroxyphenylpyruvate  (cytosol)
   Genes: NODE_2_11398_10280
   KEGG R01728; MetaNetX MNXR103121